One subsystem of output_orthofinder_from_ec042 (PaulineGHG/aucomana), a genome-scale metabolic model of an organism or community that the file does not name: 7 reactions and 11 genes.

reaction | equation | compartment | EC | gene rule | PMID
fumarate hydratase class I, aerobic | (S)-malate <=> H2O + fumarate | cytosol | - | (ECIAI1_1662) or (ECIAI1_1663) or (ECIAI1_4352) | -
fumarate reductase | an electron-transfer quinone + succinate <=> an electron-transfer quinol + fumarate | cytosol | - | (ECIAI1_4390) or (ECIAI1_4391) | -
malate:quinone oxidoreductase | an electron-transfer quinone + (S)-malate <=> an electron-transfer quinol + oxaloacetate | cytosol | - | ECIAI1_2294 | -
citrate synthase | acetyl-CoA + H2O + oxaloacetate => citrate + CoA + H+ | cytosol | - | ECIAI1_0694 | -
aconitate hydratase 1 (citrate hydro-lyase 1) | citrate <=> cis-aconitate + H2O | cytosol | - | (ECIAI1_0116) or (ECIAI1_1299) or (ECIAI1_0741) | -
cis-aconitate hydratase | cis-aconitate + H2O <=> D-threo-isocitrate | cytosol | - | (ECIAI1_0116) or (ECIAI1_1299) or (ECIAI1_0741) | -
isocitrate dehydrogenase [NADP] | D-threo-isocitrate + NADP+ <=> 2-oxoglutarate + CO2 + NADPH | cytosol | - | ECIAI1_1174 | -

Subsystem: TCA cycle VII (acetate-producers)